# Sulfur cycle - Luteolibacter luteus
KEGG pathway luo01320
Organism: Luteolibacter luteus (Prokaryotes > Bacteria > Verrucomicrobiota > Luteolibacter)
The steps and any description are KEGG's general ones. This genome's genes are matched to them by orthology.
Class: Pathway map

[Assimilatory sulfate reduction, sulfate => H2S (module M00176, complete in this genome)]
Step 1: Sulfate => Adenylyl sulfate. ATP + Sulfate <=> Diphosphate + Adenylyl sulfate (R00529, EC 2.7.7.4). Catalysed by sulfate adenylyltransferase subunit 1: cysN (HHL09_14565); sulfate adenylyltransferase subunit 2: cysD (HHL09_14560).
Step 2: Adenylyl sulfate => 3'-Phosphoadenylyl sulfate. ATP + Adenylyl sulfate <=> ADP + 3'-Phosphoadenylyl sulfate (R00509, EC 2.7.1.25). Catalysed by adenylylsulfate kinase: cysC (HHL09_14555).
Step 3: 3'-Phosphoadenylyl sulfate => Sulfite. Thioredoxin + 3'-Phosphoadenylyl sulfate <=> Thioredoxin disulfide + Sulfite + Adenosine 3',5'-bisphosphate (R02021, EC 1.8.4.8). Catalysed by phosphoadenosine phosphosulfate reductase: HHL09_23630.
Step 4: Sulfite => Hydrogen sulfide. Hydrogen sulfide + 3 NADP+ + 3 H2O <=> Sulfite + 3 NADPH + 3 H+ (R00858, EC 1.8.1.2). Catalysed by sulfite reductase (NADPH) flavoprotein alpha-component: HHL09_19165, HHL09_23620; sulfite reductase (NADPH) hemoprotein beta-component: HHL09_23625.

[Further reactions]
* Hydrogen sulfide => L-Cysteine. O-Acetyl-L-serine + Hydrogen sulfide <=> L-Cysteine + Acetate (R00897, EC 2.5.1.47). Catalysed by cysteine synthase: HHL09_01925, HHL09_21095, cysK (HHL09_23635).

[Modules complete in this genome]
* Cysteine biosynthesis, serine => cysteine (M00021)
* Assimilatory sulfate reduction, sulfate => H2S (M00176)
